One subsystem of SRR9222112.asm1 (Gibbons-Lab/2021_microbiome_course_data), a genome-scale metabolic model of an organism or community that the file does not name: 3 reactions and 1 gene.
The model file names no subsystems; reactions are grouped by the subsystem or pathway that their identifiers have in BiGG, VMH, KEGG or MetaCyc, so a group may be only a fragment of its pathway.

reaction | equation | compartment | EC | gene rule | PMID
Chloramphenicol extrusion via ABC system | ATP [cytosol] + Chloramphenicol [cytosol] + H2O [cytosol] -> ADP [cytosol] + Chloramphenicol [extracellular space] + H+ [cytosol] + Phosphate [cytosol] | several | - | k79_124_33 | -
Indole 3 acetic acid export  periplasm | H+ [periplasm] + Indole 3 acetate [cytosol] -> H+ [cytosol] + Indole 3 acetate [periplasm] | several | - | - | -
Phenylethanol extrusiont via ABC system | ATP [cytosol] + H2O [cytosol] + Phenylethyl alcohol [cytosol] -> ADP [cytosol] + H+ [cytosol] + Phenylethyl alcohol [extracellular space] + Phosphate [cytosol] | several | - | k79_124_33 | -

Subsystem: Transport, solvent extrusion